EMBL GEMs Risungbinella massiliensis GD1: Amino Acid Metabolism
Organism: Risungbinella massiliensis GD1
4 reactions and 4 genes.
The model file names no subsystems; reactions are grouped by the subsystem or pathway that their identifiers have in BiGG, VMH, KEGG or MetaCyc, so a group may be only a fragment of its pathway.

- L-Alanine + H2O + NAD+ → H+ + NADH + Ammonium + Pyruvate in the cytosol. L-alanine dehydrogenase (EC 1.4.1.1), encoded by WP_044641932.1.
- N2-Acetyl-L-ornithine + L-Glutamate ⇌ N-Acetyl-L-glutamate + Ornithine in the cytosol. Ornithine transacetylase (EC 2.3.1.35), encoded by WP_044640398.1 or WP_044640817.1.
- ATP + CoA + 4-Hydroxyphenylacetate → AMP + Diphosphate + 4 Hydroxyphenylacetyl CoA C29H42N7O18P3S in the cytosol. Phenylacetate-CoA ligase (hydroxyphenylacetate) (EC 6.2.1.-), encoded by WP_044639835.1.
- L-Homoserine + O-Phospho-L-serine → O-Phospho-L-homoserine + L-Serine in the cytosol. Phosphoserine:homoserine phosphotransferase, no gene assigned.